TCA cycle in Brevibacillus agri 5 2
Subsystem of EMBL GEMs Brevibacillus agri 5 2, a genome-scale metabolic model of Brevibacillus agri 5 2. It holds 4 reactions and 5 genes.
The model file names no subsystems; reactions are grouped by the subsystem or pathway that their identifiers have in BiGG, VMH, KEGG or MetaCyc, so a group may be only a fragment of its pathway.

1. 2-oxoglutarate synthase (rev), EC 1.2.7.3
   2-Oxoglutarate + CoA + H+ + Oxidized ferredoxin -> CO2 + Succinyl-CoA + Reduced ferredoxin  (cytosol)
   Genes: BA6348_RS13660 and BA6348_RS13665

2. Pyruvate carboxylase, EC 6.4.1.1
   ATP + Bicarbonate + Pyruvate -> ADP + H+ + Oxaloacetate + Phosphate  (cytosol)
   Genes: BA6348_RS11845 or pyc

3. Pyruvate dehydrogenase (dihydrolipoamide dehydrogenase) reversible, EC 1.8.1.4
   NAD+ + Dihydrolipoamide -> H+ + NADH + Lipoamide  (cytosol)
   Genes: lpdA

4. Oxoglutarate dehydrogenase (lipoamide), EC 1.2.4.2
   2-Oxoglutarate + H+ + Lipoamide <-> CO2 + S Succinyldihydrolipoamide  (cytosol)